Degradation of aromatic compounds - Anser cygnoides (swan goose)
KEGG pathway acyg01220
Organism: Anser cygnoides (swan goose) (Eukaryotes > Animals > Birds > Anseriformes)
Derived from the reference map by orthology, which does not show that the pathway is active here.
Class: Pathway map

Microorganisms are known to be capable of degrading diverse chemical substances including man-made chemicals in the environment that are mostly aromatic compounds. This diagram illustrates combination patterns of reaction modules for biodegradation of aromatic compounds, consisting of three main types of ring dihydroxylation modules, followed by meta- or ortho-cleavage modules, together with an optional preprocessing module for converting methyl group to carboxyl group on the aromatic ring.

## Reactions
  epsilon-Caprolactone => 6-Hydroxyhexanoic acid. epsilon-Caprolactone + H2O <=> 6-Hydroxyhexanoic acid (R03751, EC 3.1.1.17). Catalysed by gluconolactonase: 106035673, 106035684.
  6-Hydroxyhexanoic acid => Adipate semialdehyde. 6-Hydroxyhexanoic acid + NADP+ <=> Adipate semialdehyde + NADPH + H+ (R05231, EC 1.1.1.2). Catalysed by alcohol dehydrogenase (NADP+): AKR1A1 (106033070).
  1-Hydroxymethylnaphthalene => 1-Naphthaldehyde. 1-Hydroxymethylnaphthalene + NAD+ <=> 1-Naphthaldehyde + NADH + H+ (R06917, EC 1.1.1.1). Catalysed by S-(hydroxymethyl)glutathione dehydrogenase / alcohol dehydrogenase: 106048949.
  (2-Naphthyl)methanol => 2-Naphthaldehyde. (2-Naphthyl)methanol + NAD+ <=> 2-Naphthaldehyde + NADH + H+ (R06927, EC 1.1.1.1). Catalysed by S-(hydroxymethyl)glutathione dehydrogenase / alcohol dehydrogenase: 106048949.
